One subsystem of Skeletal Muscle ['T3(81448)'] (ACabbia/tissueModels-distance), a genome-scale metabolic model of an organism or community that the file does not name: 6 reactions and 14 genes.
The model file names no subsystems; reactions are grouped by the subsystem or pathway that their identifiers have in BiGG, VMH, KEGG or MetaCyc, so a group may be only a fragment of its pathway.

reaction | equation | compartment | EC | gene rule | PMID
13-cis-retinoic acid isomerase | all-trans-retinoate ⇌ isotretinoin | cytoplasm | - | HGNC:4632 or HGNC:4632 or HGNC:4638 or HGNC:4626 | -
RE2147 | isotretinoin + H+ + UDP-alpha-D-glucuronate(3-) → 1-O-all-trans-retinoyl-beta-glucuronic acid + UDP(3-) | cytoplasm | - | HGNC:12530 | -
retinol dehydrogenase (all-trans) | NAD(1-) + All-trans-Retinol ⇌ H+ + NADH(2-) + All-trans-Retinal | cytoplasm | 1.1.1.1, 1.1.1.105 | HGNC:29674 or HGNC:9940 | -
retinol dehydrogenase (all-trans,NADPH) | NADP(3-) + All-trans-Retinol → H+ + NADPH(4-) + All-trans-Retinal | cytoplasm | 1.1.1.-, 1.1.1.300 | HGNC:14423 or HGNC:17964 or HGNC:19975 or HGNC:19977 or HGNC:19978 or HGNC:19979 or HGNC:30311 | -
retinol acyltransferase | fatty acyl-CoA + All-trans-Retinol → coenzyme A(4-) + 4 H+ + fatty acid retinol | cytoplasm | - | - | -
retinyl ester hydrolase | H2O + fatty acid retinol → fatty acid anion + H+ + All-trans-Retinol | cytoplasm | - | HGNC:24887 | -

Genes: HGNC:4632, HGNC:4638, HGNC:4626, HGNC:29674, HGNC:9940, HGNC:14423, HGNC:17964, HGNC:19975, HGNC:19977, HGNC:19978, HGNC:19979, HGNC:30311, HGNC:24887, HGNC:12530

Subsystem: VITAMIN A METABOLISM